Transport, Outer Membrane Porin in an organism or community that the file does not name
Subsystem of SRR9205675.asm1 (Gibbons-Lab/2021_microbiome_course_data), a genome-scale metabolic model of an organism or community that the file does not name. It holds 88 reactions and 5 genes.
The model file names no subsystems; reactions are grouped by the subsystem or pathway that their identifiers have in BiGG, VMH, KEGG or MetaCyc, so a group may be only a fragment of its pathway.

- (R)-Propane-1,2-diol [extracellular space] ⇌ (R)-Propane-1,2-diol [periplasm]. (R)-Propane-1,2-diol transport via diffusion (extracellular to periplasm), no gene assigned.
- 3 AMP [extracellular space] ⇌ 3 AMP [periplasm]. 3AMP transport via diffusion (extracellular to periplasm), no gene assigned.
- 3 CMP [extracellular space] ⇌ 3 CMP [periplasm]. 3CMP transport via diffusion (extracellular to periplasm), no gene assigned.
- Guanosine 3 phosphate [extracellular space] ⇌ Guanosine 3 phosphate [periplasm]. 3GMP transport via diffusion (extracellular to periplasm), no gene assigned.
- L-alanine-D-glutamate-meso-2,6-diaminoheptanedioate [extracellular space] ⇌ L-alanine-D-glutamate-meso-2,6-diaminoheptanedioate [periplasm]. LalaDgluMdap (tripeptide) transport via diffusion (extracellular to periplasm), no gene assigned.
- 3 UMP [extracellular space] ⇌ 3 UMP [periplasm]. 3UMP transport via diffusion (extracellular to periplasm), no gene assigned.
- N-Acetyl-D-glucosamine [extracellular space] ⇌ N-Acetyl-D-glucosamine [periplasm]. N-Acetyl-D-glucosamine transport via diffusion (extracellular to periplasm), no gene assigned.
- Adenine [extracellular space] ⇌ Adenine [periplasm]. Adenine transport via diffusion (extracellular to periplasm), no gene assigned.
- 2-Aminoethylphosphonate [extracellular space] ⇌ 2-Aminoethylphosphonate [periplasm]. AEP transport via diffusion extracellular to periplasm, no gene assigned.
- D-Alanyl-D-alanine [extracellular space] ⇌ D-Alanyl-D-alanine [periplasm]. D-alanyl-D-alanine (DalaDala) transport via diffusion (extracellular to periplasm), no gene assigned.
- L-Alanine [extracellular space] ⇌ L-Alanine [periplasm]. L-alanine transport via diffusion (extracellular to periplasm), no gene assigned.
- L-Arginine [extracellular space] ⇌ L-Arginine [periplasm]. L-arginine transport via diffusion (extracellular to periplasm), no gene assigned.
- L-Asparagine [extracellular space] ⇌ L-Asparagine [periplasm]. L-asparagine transport via diffusion (extracellular to periplasm), no gene assigned.
- Butyrate (n-C4:0) [extracellular space] ⇌ Butyrate (n-C4:0) [periplasm]. Butyrate transport via diffusion (extracellular to periplasm), no gene assigned.
- Cadmium [extracellular space] ⇌ Cadmium [periplasm]. Cadmium (Cd+2) transport via diffusion (extracellular to periplasm), no gene assigned.
- Choline [extracellular space] ⇌ Choline [periplasm]. Choline transport via diffusion (extracellular to periplasm), no gene assigned.
- Cellobiose [extracellular space] ⇌ Cellobiose [periplasm]. Cellobiose transport transport via diffusion extracellular to periplasm, no gene assigned.
- Chloramphenicol [extracellular space] ⇌ Chloramphenicol [periplasm]. Chloramphenicol transport via diffusion (extracellular to periplasm), no gene assigned.
- CO2 [extracellular space] ⇌ CO2 [periplasm]. CO2 transport via diffusion (extracellular to periplasm), spontaneous (no gene).
- L-Carnitine [extracellular space] ⇌ L-Carnitine [periplasm]. L-carnitine transport via diffusion (extracellular to periplasm), no gene assigned.
- Hydrogen cyanide [extracellular space] ⇌ Hydrogen cyanide [periplasm]. Cyanide transport via diffusion (extracellular to periplasm), no gene assigned.
- DAMP [extracellular space] ⇌ DAMP [periplasm]. DAMP transport via diffusion (extracellular to periplasm), no gene assigned.
- Decanoate (n-C10:0) [extracellular space] ⇌ Decanoate (n-C10:0) [periplasm]. Decanoate transport via diffusion (extracellular to periplasm), no gene assigned.
- DCMP [extracellular space] ⇌ DCMP [periplasm]. DCMP transport via diffusion (extracellular to periplasm), no gene assigned.
- DGMP [extracellular space] ⇌ DGMP [periplasm]. DGMP transport via diffusion (extracellular to periplasm), no gene assigned.
- DIMP C10H12N4O7P [extracellular space] ⇌ DIMP C10H12N4O7P [periplasm]. DIMP transport via diffusion (extracellular to periplasm), no gene assigned.
- Doxorubicin [extracellular space] ⇌ Doxorubicin [periplasm]. Doxorubicin transport via diffusion (extracellular to periplasm), no gene assigned.
- Deoxyribose [extracellular space] ⇌ Deoxyribose [periplasm]. Deoxyribose transport via diffusion extracellular to periplasm, no gene assigned.
- DTMP [extracellular space] ⇌ DTMP [periplasm]. DTMP transport via diffusion (extracellular to periplasm), no gene assigned.
- DUMP [extracellular space] ⇌ DUMP [periplasm]. DUMP transport via diffusion (extracellular to periplasm), no gene assigned.
- D-Lactate [extracellular space] ⇌ D-Lactate [periplasm]. D-lactate transport via diffusion (extracellular to periplasm), no gene assigned.
- Fe2+ [extracellular space] ⇌ Fe2+ [periplasm]. Iron (II) transport via diffusion (extracellular to periplasm), encoded by k141_119_226.
- D-Fructose [extracellular space] ⇌ D-Fructose [periplasm]. D-fructose transport via diffusion (extracellular to periplasm), no gene assigned.
- L-Fucose [extracellular space] ⇌ L-Fucose [periplasm]. L-fucose transport via diffusion (extracellular to periplasm), no gene assigned.
- Fusidic acid [extracellular space] ⇌ Fusidic acid [periplasm]. Fusidic acid transport via diffusion (extracellular to periplasm), no gene assigned.
- Beta D-Galactose [extracellular space] ⇌ Beta D-Galactose [periplasm]. Beta D-galactose transport via diffusion (extracellular to periplasm), no gene assigned.
- D-Galactarate [extracellular space] ⇌ D-Galactarate [periplasm]. D-galactarte transport via diffusion (extracellular to periplasm), no gene assigned.
- D-Glucuronate [extracellular space] ⇌ D-Glucuronate [periplasm]. D-glucuronat transport via diffusion (extracellular to periplasm), no gene assigned.
- L-Glutamine [extracellular space] ⇌ L-Glutamine [periplasm]. L-glutamine transport via diffusion (extracellular to periplasm), no gene assigned.
- L-Glutamate [extracellular space] ⇌ L-Glutamate [periplasm]. L-glutamate transport via diffusion (extracellular to periplasm), no gene assigned.
- Glycine betaine [extracellular space] ⇌ Glycine betaine [periplasm]. Glycine betaine transport via diffusion (extracellular to periplasm), no gene assigned.
- Glycerol 2-phosphate [extracellular space] ⇌ Glycerol 2-phosphate [periplasm]. Glycerol-2-phosphate transport via diffusion (extracellular to periplasm), no gene assigned.
- Glycolate [extracellular space] ⇌ Glycolate [periplasm]. Glycolate transport via diffusion (extracellular to periplasm), no gene assigned.
- Hydrogen peroxide [extracellular space] ⇌ Hydrogen peroxide [periplasm]. Hydrogen peroxide transport via diffusion (external), spontaneous (no gene).
- H2O [extracellular space] ⇌ H2O [periplasm]. H2O transport via diffusion (extracellular to periplasm), spontaneous (no gene).
- Hydrogen sulfide [extracellular space] ⇌ Hydrogen sulfide [periplasm]. H2s transport via diffusion (extracellular to periplasm), no gene assigned.
- Hydrogen [extracellular space] ⇌ Hydrogen [periplasm]. Hydrogen transport via diffusion (extracellular to periplasm), encoded by k141_164_1 and k141_164_3.
- L-Histidine [extracellular space] ⇌ L-Histidine [periplasm]. L-histidine transport via diffusion (extracellular to periplasm), no gene assigned.
- Hexanoate (n-C6:0) [extracellular space] ⇌ Hexanoate (n-C6:0) [periplasm]. Hexanoate transport via diffusion (extracellular to periplasm), no gene assigned.
- L-Isoleucine [extracellular space] ⇌ L-Isoleucine [periplasm]. L-isoleucine transport via diffusion (extracellular to periplasm), no gene assigned.
- Indole [extracellular space] ⇌ Indole [periplasm]. Indole transport via diffusion (extracellular to periplasm), no gene assigned.
- L-alanine-D-glutamate [extracellular space] ⇌ L-alanine-D-glutamate [periplasm]. L-alanyl-D-glutamate transport via diffusion (extracellular to periplasm), no gene assigned.
- L-alanine-L-glutamate [extracellular space] ⇌ L-alanine-L-glutamate [periplasm]. L-alanyl-L-glutamate transport via diffusion (extracellular to periplasm), no gene assigned.
- L-Leucine [extracellular space] ⇌ L-Leucine [periplasm]. L-leucine transport via diffusion (extracellular to periplasm), no gene assigned.
- L-Lyxose [extracellular space] ⇌ L-Lyxose [periplasm]. L-Lyxose transport via diffusion (extracellular to periplasm), no gene assigned.
- L-Lactate [extracellular space] ⇌ L-Lactate [periplasm]. L-lactate transport via diffusion (extracellular to periplasm), no gene assigned.
- D-Mannose [extracellular space] ⇌ D-Mannose [periplasm]. D-mannose transport via diffusion (extracellular to periplasm), no gene assigned.
- Methanol [extracellular space] ⇌ Methanol [periplasm]. Methanol transport via diffusion (extracellular to periplasm), spontaneous (no gene).
- L-Methionine [extracellular space] ⇌ L-Methionine [periplasm]. L-methionine transport via diffusion (extracellular to periplasm), no gene assigned.
- Magnesium [extracellular space] ⇌ Magnesium [periplasm]. Magnesium (Mg+2) transport via diffusion (extracellular to periplasm), encoded by k141_117_13.
- Ammonium [extracellular space] ⇌ Ammonium [periplasm]. Ammonia transport via diffusion (extracellular to periplasm), spontaneous (no gene).
- Nitrite [extracellular space] ⇌ Nitrite [periplasm]. Nitrite transport via diffusion (extracellular to periplasm), no gene assigned.
- Nitrate [extracellular space] ⇌ Nitrate [periplasm]. Nitrate transport via diffusion (extracellular to periplasm), no gene assigned.
- O2 [extracellular space] ⇌ O2 [periplasm]. Oxygen transport via diffusion (extracellular to periplasm), spontaneous (no gene).
- Octanoate (n-C8:0) [extracellular space] ⇌ Octanoate (n-C8:0) [periplasm]. Octanoate transport via diffusion (extracellular to periplasm), no gene assigned.
- Phenylacetaldehyde [extracellular space] ⇌ Phenylacetaldehyde [periplasm]. Phenethylacetaldehyde transport via diffusion (extracellular to periplasm), no gene assigned.
- Phenethylamine [extracellular space] ⇌ Phenethylamine [periplasm]. Phenethylamine transport via diffusion (extracellular to periplasm), no gene assigned.
- L-Prolinylglycine [extracellular space] ⇌ L-Prolinylglycine [periplasm]. L-Prolinylglycine transport via diffusion (extracellular to periplasm), no gene assigned.
- L-Proline [extracellular space] ⇌ L-Proline [periplasm]. L-proline transport via diffusion (extracellular to periplasm), no gene assigned.
- O-Phospho-L-serine [extracellular space] ⇌ O-Phospho-L-serine [periplasm]. Phospho-L-serine transport via diffusion (extracellular to periplasm), no gene assigned.
- Alpha-D-Ribose 5-phosphate [extracellular space] ⇌ Alpha-D-Ribose 5-phosphate [periplasm]. Ribose 5-phosphate transport via diffusion (extracellular to periplasm), no gene assigned.
- L-Rhamnose [extracellular space] ⇌ L-Rhamnose [periplasm]. L-rhamnose transport via diffusion (extracellular to periplasm), no gene assigned.
- Selenate [extracellular space] ⇌ Selenate [periplasm]. Selenate transport via diffusion (extracellular to periplasm), no gene assigned.
- Selenite [extracellular space] ⇌ Selenite [periplasm]. Selenite transport via diffusion (extracellular to periplasm), no gene assigned.
- Sulfite [extracellular space] ⇌ Sulfite [periplasm]. Sulfite transport via diffusion (extracellular to periplasm), no gene assigned.
- Sulfate [extracellular space] ⇌ Sulfate [periplasm]. Sulfate transport via diffusion (extracellular to periplasm), encoded by k141_124_12.
- Sucrose [extracellular space] ⇌ Sucrose [periplasm]. Sucrose transport transport via diffusion (extracellular to periplasm), no gene assigned.
- Thiocyanate [extracellular space] ⇌ Thiocyanate [periplasm]. Thiocyanate transport via diffusion (extracellular to periplasm), no gene assigned.
- L-Threonine O-3-phosphate [extracellular space] ⇌ L-Threonine O-3-phosphate [periplasm]. Phospho-L-threonine transport via diffusion (extracellular to periplasm), no gene assigned.
- Trehalose [extracellular space] ⇌ Trehalose [periplasm]. Trehalose transport via diffusion (extracellular to periplasm), no gene assigned.
- Thiosulfate [extracellular space] ⇌ Thiosulfate [periplasm]. Thiosulfate transport via diffusion (extracellular to periplasm), no gene assigned.
- Tetracycline [extracellular space] ⇌ Tetracycline [periplasm]. Tetracycline transport via diffusion (extracellular to periplasm), no gene assigned.
- UDPglucose [extracellular space] ⇌ UDPglucose [periplasm]. UDPglucose transport via diffusion (extracellular to periplasm), no gene assigned.
- Uracil [extracellular space] ⇌ Uracil [periplasm]. Uracil transport via diffusion (extracellular to periplasm), no gene assigned.
- L-Valine [extracellular space] ⇌ L-Valine [periplasm]. L-valine transport via diffusion (extracellular to periplasm), no gene assigned.
- Xanthine [extracellular space] ⇌ Xanthine [periplasm]. Xanthine transport via diffusion (extracellular to periplasm), no gene assigned.
- Xanthosine 5'-phosphate [extracellular space] ⇌ Xanthosine 5'-phosphate [periplasm]. XMP transport via diffusion (extracellular to periplasm), no gene assigned.
- D-Xylose [extracellular space] ⇌ D-Xylose [periplasm]. D-xylose transport via diffusion (extracellular to periplasm), no gene assigned.

Genes: k141_119_226, k141_164_1, k141_164_3, k141_117_13, k141_124_12